One subsystem of Path2Models BMID000000140489, a genome-scale metabolic model of Cyclobacterium marinum (strain ATCC 25205 / DSM 745): 1 reaction and 2 genes.
The model assigns no subsystems; reactions are grouped by the KEGG pathway of their KEGG reaction, so a group may be only a fragment of its pathway. Arrows are two-way because the pipeline did not curate directions.

1. sedoheptulose-7-phosphate:D-glyceraldehyde-3-phosphate glycolaldehydetransferase, EC 2.2.1.-, 2.2.1.1
   sedoheptulose 7-phosphate(2-) + 1-deoxy-1-imino-D-erythrose 4-phosphate <=> 3-amino-3-deoxy-D-fructose 6-phosphate + D-ribose 5-phosphate  (intracellular)
   Genes: Cycma_4614 or Cycma_4615

Genes: Cycma_4614, Cycma_4615

Subsystem: Biosynthesis of ansamycins